bin_009 (David-Lee86/min-com-choc): 6-hydroxymethyl-dihydropterin diphosphate biosynthesis I
Organism: an organism or community that the file does not name
5 reactions and 3 genes.

reaction | equation | compartment | EC | gene rule | PMID
GTP-CYCLOHYDRO-I-RXN: GTP 7,8-8,9-dihydrolase | GTP + H2O -> H+ + formate + 7,8-dihydroneopterin 3'-triphosphate | cytosol | - | bin_009_contig15_23516_24145_+ | -
H2NEOPTERINP3PYROPHOSPHOHYDRO-RXN: Dihydroneopterin triphosphate pyrophosphatase | 7,8-dihydroneopterin 3'-triphosphate + H2O -> H+ + 7,8-dihydroneopterin 3'-phosphate + diphosphate | cytosol | - | - | -
DIHYDRONEOPTERIN-MONO-P-DEPHOS-RXN: Dihydroneopterin monophosphate dephosphorylase | 7,8-dihydroneopterin 3'-phosphate + H2O -> D-erythro-7,8-dihydroneopterin + phosphate | cytosol | - | - | -
H2NEOPTERINALDOL-RXN: 2-Amino-4-hydroxy-6-(D-erythro-1,2,3-trihydroxypropyl)-7,8- | D-erythro-7,8-dihydroneopterin -> glycolaldehyde + 6-(hydroxymethyl)-7,8-dihydropterin | cytosol | - | bin_009_contig4_69610_70023_+ | -
H2PTERIDINEPYROPHOSPHOKIN-RXN: ATP:2-amino-4-hydroxy-6-hydroxymethyl-7,8-dihydropteridine | 6-(hydroxymethyl)-7,8-dihydropterin + ATP -> H+ + (7,8-dihydropterin-6-yl)methyl diphosphate + AMP | cytosol | - | bin_009_contig15_255734_256270_- | -